SRR9222050.asm1 (Gibbons-Lab/2021_microbiome_course_data): Lysine metabolism
Organism: an organism or community that the file does not name
3 reactions and 2 genes.
The model file names no subsystems; reactions are grouped by the subsystem or pathway that their identifiers have in BiGG, VMH, KEGG or MetaCyc, so a group may be only a fragment of its pathway.

1. Lysine racemase (LYSRC), EC 5.1.1.5, 5.1.1.9
   L-Lysine <-> D-Lysine  (cytosol)
   Genes: k141_27_5
   Rhea 22864, 22865; KEGG R00460; MetaNetX MNXR101263

2. 2 Oxoadipatelipoamde 2 oxidoreductase decarboxylating and acceptor succinylating (OXOADLR), EC 1.2.4.2
   2 Oxoadipate + H+ + Lipoamide -> S-Glutaryldihydrolipoamide + CO2  (cytosol)
   Genes: k141_34_199
   MetaNetX MNXR102246

3. Glutaryl CoAdihydrolipoamide S succinyltransferase (GLCOASYNT), EC 2.3.1.61
   S-Glutaryldihydrolipoamide + CoA <-> Dihydrolipoamide + Glutaryl-CoA mitochondria  (cytosol)
   Genes: k141_34_199
   MetaNetX MNXR100213

Genes: k141_34_199, k141_27_5